One subsystem of Generated by homology with MetaCyc database (JunGeng/Microbiota-D3), a genome-scale metabolic model of [Ruminococcus] lactaris ATCC 29176: 6 reactions and 7 genes.

reaction | equation | compartment | EC | gene rule | PMID
glyceraldehyde-3-phosphate dehydrogenase;NAD-dependent glyceraldehyde-3-phosphate dehydrogenase;NAD+-dependent glyceraldehyde-3-phosphate dehydrogenase;glyceraldehyde 3-phosphate dehydrogenase | D-glyceraldehyde 3-phosphate + NAD+ + phosphate <-> 3-phospho-D-glyceroyl-phosphate + NADH + H+ | system | 1.2.1.12 | gap | -
phosphoglycerate kinase;3-phosphoglycerate kinase | ATP + 3-phospho-D-glycerate <-> ADP + 3-phospho-D-glyceroyl-phosphate | system | 2.7.2.3 | NQ541_RS07240 | -
2,3-bisphosphoglycerate-independent phosphoglycerate mutase;2,3-bisphosphoglycerate-dependent phosphoglycerate mutase;cofactor-independent phosphoglycerate mutase | 2-phospho-D-glycerate <-> 3-phospho-D-glycerate | system | 5.4.2.12 | gpmI | -
enolase;phosphoglycerate enolase;phosphopyruvate hydratase | 2-phospho-D-glycerate <-> phosphoenolpyruvate + H2O | system | 4.2.1.11 | eno or WP_005612618.1 | -
pyruvate kinase | ADP + phosphoenolpyruvate + H+ -> ATP + pyruvate | system | 2.7.1.40 | pyk | -
triose phosphate isomerase;D-glyceraldehyde-3-phosphate aldose-ketose-isomerase;triosephosphate isomerase;triose-phosphate isomerase | D-glyceraldehyde 3-phosphate <-> glycerone phosphate | system | 5.3.1.1 | NQ541_RS07240 or tpiA | -

Genes: gap, gpmI, eno, WP_005612618.1, NQ541_RS07240, tpiA, pyk

Subsystem: glycerol degradation to butanol